Path2Models BMID000000142665: Valine, leucine and isoleucine biosynthesis
Organism: Escherichia coli (strain 'clone D i14')
24 reactions and 17 genes.
The model assigns no subsystems; reactions are grouped by the KEGG pathway of their KEGG reaction, so a group may be only a fragment of its pathway. Arrows are two-way because the pipeline did not curate directions.

1. R03898 (MNXR15483_i), EC 4.2.1.35
   H2O + citraconate(2-) ⇌ D-erythro-3-methylmalate(2-)  (intracellular)
   Genes: i14_0078 or i14_0079

2. (2R,3S)-3-methylmalate:NAD+ oxidoreductase (MNXR14719_i), EC 1.1.1.85, 1.1.1.n5
   NADH(2-) + CO(2) + 2-oxobutanoate ⇌ D-erythro-3-methylmalate(2-) + NAD(+)  (intracellular)
   Genes: i14_0080

3. 3-Isopropylmalate:NAD+ oxidoreductase (MNXR3132_i), EC 1.1.1.85
   H(+) + NADH(2-) + (2S)-2-isopropyl-3-oxosuccinate(2-) ⇌ NAD(+) + (2R,3S)-3-isopropylmalate(2-)  (intracellular)
   Genes: i14_0080

4. 3-Isopropylmalate hydro-lyase (MNXR3133_i), EC 4.2.1.33
   (2R,3S)-3-isopropylmalate(2-) ⇌ 2-isopropylmaleate(2-) + H2O  (intracellular)
   Genes: i14_0078 or i14_0079

5. 2-Isopropylmalate hydro-lyase (MNXR3134_i), EC 4.2.1.33
   (2S)-2-isopropylmalate(2-) ⇌ 2-isopropylmaleate(2-) + H2O  (intracellular)
   Genes: i14_0078 or i14_0079

6. L-leucine:NAD+ oxidoreductase (deaminating) (MNXR5732_i), EC 1.4.1.9
   H(+) + NADH(2-) + NH4(+) + 4-methyl-2-oxopentanoate ⇌ L-leucine zwitterion + H2O + NAD(+)  (intracellular)
   Genes: i14_4283

7. L-Leucine:2-oxoglutarate aminotransferase (MNXR31792_i), EC 2.6.1.42, 2.6.1.6, 2.6.1.67
   4-methyl-2-oxopentanoate + L-glutamate ⇌ L-leucine zwitterion + 2-oxoglutarate  (intracellular)
   Genes: i14_4283

8. L-Valine:2-oxoglutarate aminotransferase (MNXR32586_i), EC 2.6.1.42, 2.6.1.6
   3-methyl-2-oxobutanoate + L-glutamate ⇌ L-valine zwitterion + 2-oxoglutarate  (intracellular)
   Genes: i14_4283 or i14_2630 or i14_4060

9. L-Isoleucine:2-oxoglutarate aminotransferase (MNXR31743_i), EC 2.6.1.42, 2.6.1.67
   2-oxoglutarate + L-isoleucine zwitterion ⇌ (S)-3-methyl-2-oxovalerate + L-glutamate  (intracellular)
   Genes: i14_4283

10. (R)-2,3-Dihydroxy-3-methylpentanoate hydro-lyase (MNXR1536_i), EC 4.2.1.9
   H2O + (S)-3-methyl-2-oxovalerate ⇌ (2R,3R)-2,3-dihydroxy-3-methylpentanoate  (intracellular)
   Genes: i14_4284

11. (R)-2,3-Dihydroxy-3-methylpentanoate:NADP+ oxidoreductase (isomerizing) (MNXR15892_i), EC 1.1.1.86
   H(+) + (R)-3-hydroxy-3-methyl-2-oxopentanoate + NADPH ⇌ (2R,3R)-2,3-dihydroxy-3-methylpentanoate + NADP(+)  (intracellular)
   Genes: i14_4287

12. (R)-2,3-Dihydroxy-3-methylbutanoate:NADP+ oxidoreductase (isomerizing) (MNXR15675_i), EC 1.1.1.86
   H(+) + 3-hydroxy-3-methyl-2-oxobutanoate + NADPH ⇌ NADP(+) + 2,3-dihydroxy-3-methylbutanoate  (intracellular)
   Genes: i14_4287

13. 2,3-Dihydroxy-3-methylbutanoate hydro-lyase (MNXR1535_i), EC 4.2.1.9
   2,3-dihydroxy-3-methylbutanoate ⇌ H2O + 3-methyl-2-oxobutanoate  (intracellular)
   Genes: i14_4284

14. acetyl-CoA:3-methyl-2-oxobutanoate C-acetyltransferase (thioester-hydrolysing, carboxymethyl-forming) (MNXR3135_i), EC 2.3.3.13, 4.1.3.12
   H2O + acetyl-CoA(4-) + 3-methyl-2-oxobutanoate ⇌ H(+) + CoA + (2S)-2-isopropylmalate(2-)  (intracellular)
   Genes: i14_0081

15. L-Valine:pyruvate aminotransferase (MNXR5342_i), EC 2.6.1.66
   3-methyl-2-oxobutanoate + L-alanine zwitterion ⇌ L-valine zwitterion + pyruvate  (intracellular)
   Genes: i14_2630 or i14_4060 or i14_4283

16. pyruvate:2-oxobutanoate acetaldehydetransferase (decarboxylating) (MNXR385_i), EC 2.2.1.6, 4.1.3.18
   H(+) + 2-oxobutanoate + pyruvate ⇌ (S)-2-hydroxy-2-ethyl-3-oxobutanoate + CO(2)  (intracellular)
   Genes: i14_0085 or i14_0086 or i14_4187 or i14_4188 or i14_4281 or i14_4282

17. (S)-2-Aceto-2-hydroxybutanoate:NADP+ oxidoreductase (isomerizing) (MNXR15893_i), EC 1.1.1.86, 5.4.99.3
   (S)-2-hydroxy-2-ethyl-3-oxobutanoate ⇌ (R)-3-hydroxy-3-methyl-2-oxopentanoate  (intracellular)
   Genes: i14_4287

18. pyruvate:pyruvate acetaldehydetransferase (decarboxylating) (MNXR392_i), EC 2.2.1.6, 4.1.3.18
   H(+) + 2 pyruvate ⇌ CO(2) + 2-acetyllactate  (intracellular)
   Genes: i14_0085 or i14_0086 or i14_4187 or i14_4188 or i14_4281 or i14_4282

19. 2-Acetolactate methylmutase (MNXR6714_i), EC 1.1.1.86, 5.4.99.3
   3-hydroxy-3-methyl-2-oxobutanoate ⇌ 2-acetyllactate  (intracellular)
   Genes: i14_4287

20. R01652 (MNXR3962_i), EC 1.1.1.85
   H(+) + (2S)-2-isopropyl-3-oxosuccinate(2-) ⇌ CO(2) + 4-methyl-2-oxopentanoate  (intracellular)
   Genes: i14_0080

21. L-Valine:NAD+ oxidoreductase(deaminating) (MNXR14818_i), EC 1.4.1.23, 1.4.1.9
   H(+) + NADH(2-) + NH4(+) + 3-methyl-2-oxobutanoate ⇌ L-valine zwitterion + H2O + NAD(+)  (intracellular)
   Genes: i14_2630 or i14_4060 or i14_4283

22. L-Isoleucine:NAD+ oxidoreductase(deaminating) (MNXR14982_i), EC 1.4.1.9
   H2O + L-isoleucine zwitterion + NAD(+) ⇌ H(+) + NADH(2-) + NH4(+) + (S)-3-methyl-2-oxovalerate  (intracellular)
   Genes: i14_4283

23. L-threonine ammonia-lyase (2-oxobutanoate-forming) (MNXR5058_i), EC 4.3.1.19
   NH4(+) + 2-oxobutanoate ⇌ L-threonine zwitterion  (intracellular)
   Genes: i14_3563 or i14_4285

24. (R)-2-Methylmalate hydro-lyase (MNXR7636_i), EC 4.2.1.35
   H2O + citraconate(2-) ⇌ D-citramalate(2-)  (intracellular)
   Genes: i14_0078 or i14_0079

Genes: i14_3563, i14_4285, i14_4283, i14_2630, i14_4060, i14_0078, i14_0079, i14_0080, i14_4287, i14_0081, i14_4284, i14_0085, i14_0086, i14_4187, i14_4188, i14_4281, i14_4282